AGORA2 Escherichia coli DEC9C: Aminobenzoate degradation
Organism: Escherichia coli DEC9C
6 reactions and 8 genes.

1. 4 hydroxybenzoate carboxy lyase phenol forming
   4-hydroxybenzoate + H+ ⇌ CO2 + Phenol  (cytosol)
   Genes: BD56_RS01555

2. 4-Nitrophenyl phosphate phosphohydrolase, EC 3.1.3.1, 3.1.3.2, 3.1.3.41
   4-nitrophenyl phosphate(2-) + H2O → H+ + phosphate + 4-Hydroxynitrobenzene, p-Nitrophenol  (cytosol)
   Genes: (BD56_RS21855 or WP_001180891.1 or WP_001342331.1) or WP_000985541.1

3. ATP:anthranilate N-adenylyltransferase
   anthranilate + ATP ⇌ N-Adenylylanthranilate + Diphosphate  (cytosol)
   Genes: BD56_RS23010

4. 4-aminobenzoate,NADPH:oxygen oxidoreductase (1-hydroxylating, decarboxylating)
   4-Aminobenzoate + 2 H+ + NADPH + O2 → 4-Aminophenol + CO2 + H2O + NADP+  (cytosol)
   Genes: BD56_RS00725

5. 4-aminobenzoate,NADH:oxygen oxidoreductase (1-hydroxylating, decarboxylating)
   4-Aminobenzoate + 2 H+ + NADH + O2 → 4-Aminophenol + CO2 + H2O + NAD+  (cytosol)
   Genes: BD56_RS00725

6. Acylamide aminohydrolase, EC 3.5.1.4
   Benzamide + H2O → benzoate + Ammonium  (cytosol)
   Genes: BD56_RS22630